PneurophiliaMK1 (maureencarey/paradigm): genome-scale metabolic model of an organism or community that the file does not name
File gf_PneurophiliaMK1.xml in the GitHub repository maureencarey/paradigm.

The model has 840 reactions, 787 metabolites and 173 genes. Metabolites by compartment: cytosol 619, extracellular space 153, periplasm 9, extracellular 2, mitochondrion 1, compartment x 1, chloroplast 1, compartment f 1.
The model file names no subsystems; reactions are grouped by the subsystem or pathway that their identifiers have in BiGG, VMH, KEGG or MetaCyc, so a group may be only a fragment of its pathway.

Subsystems (reactions, genes):
- Exchange and demand reactions: 153, 0
- Transport: 113, 17
- Glycerolipid metabolism: 72, 4
- Transport, extracellular: 59, 7
- Reactions with no subsystem: 50, 24
- Nucleotide Salvage Pathway: 44, 23
- Glycerophospholipid metabolism: 42, 9
- Cofactor and Prosthetic Group Biosynthesis: 27, 19
- tRNA charging: 20, 31
- Alternate Carbon Metabolism: 18, 14
- Glycolysis / Gluconeogenesis: 16, 14
- Tyrosine, Tryptophan, and Phenylalanine Metabolism: 16, 1
- Cell Envelope Biosynthesis: 12, 4
- Pentose phosphate pathway: 10, 6
- Phospholipid Biosynthesis: 9, 7
- Glycine and Serine Metabolism: 8, 4
- Fatty Acid Metabolism: 8, 2
- Transport, Inner Membrane: 8, 2
- Nucleotide Metabolism: 7, 4
- Oxidative Phosphorylation: 6, 6
- Cysteine Metabolism: 6, 4
- Fatty acid elongation: 6, 1
- Phosphoglycerolipid metabolism: 6, 0
- Fatty acid activation: 4, 1
- Alanine and Aspartate Metabolism: 4, 4
- Methylglyoxal Metabolism: 3, 2
- Pyruvate metabolism: 3, 2
- Glutathione metabolism: 3, 1
- Pyrimidine metabolism: 3, 3
- Energy Metabolism: 3, 1
- Starch and sucrose metabolism: 3, 3
- Fructose and mannose metabolism: 3, 2
- Purine metabolism: 3, 2
- Valine, leucine and isoleucine degradation: 3, 2
- Folate biosynthesis: 3, 1
- Valine, leucine, and isoleucine metabolism: 3, 0
- Amino Acid Metabolism: 3, 0
- Glutamate metabolism: 2, 2
- Lipopolysaccharide Biosynthesis / Recycling: 2, 1
- Methionine Metabolism: 2, 3
- Biomass and maintenance functions: 2, 5
- Aminosugars metabolism: 2, 2
- Arabinose Metabolism: 2, 1
- Drug metabolism - cytochrome P450: 2, 1
- Purine and Pyrimidine Biosynthesis: 2, 4
- Propanoate metabolism: 2, 2
- One carbon pool by folate: 2, 1
- Anaplerotic Reactions: 2, 1
- Secondary transporters: 2, 0
- Glyoxylate Metabolism: 2, 0
- Folate Metabolism: 1, 1
- Transport, Peroxisomal: 1, 1
- Teichoic acid biosynthesis: 1, 1
- iron metabolism: 1, 2
- Gluconeogenesis: 1, 1
- Glycerolipid Synthesis: 1, 1
- Transport, chloroplast: 1, 1
- Lipids: 1, 1
- Membrane Lipid Metabolism: 1, 2
- ROS Detoxification: 1, 1
- Cofactor and Prosthetic Group Metabolism: 1, 1
- Pentose and glucuronate interconversions: 1, 1
- Riboflavin metabolism: 1, 1
- Transport, Mitochondrial: 1, 1
- Nucleotides: 1, 1
- Xylose Metabolism: 1, 1
- tRNA Metabolism: 1, 1
- Amino sugar and nucleotide sugar metabolism: 1, 1
- Carbohydrates and related molecules: 1, 1
- Threonine and Lysine Metabolism: 1, 1
- Complex Alcohol Metabolism: 1, 1
- GlycolysisGluconeogenesis: 1, 1
- TCA cycle: 1, 1
- Sphingolipid metabolism: 1, 2
- Lipid & Cell Wall Metabolism: 1, 1
- Quinone Biosynthesis: 1, 2
- Glycine, serine and threonine metabolism: 1, 2
- Nitrite metabolism: 1, 1
- Arginine and proline metabolism: 1, 2
- Translation: 1, 1
- Central Metabolism: 1, 1
- Transport, flagella: 1, 1
- N-Glycan biosynthesis: 1, 1
- Alternate Carbon, Butanediol Metabolism: 1, 2
- SUC transport: 1, 0
- Glycolysis/Gluconeogensis/Butanoate metabolism: 1, 0
- Redox Metabolism: 1, 0
- Selenoamino acid metabolism: 1, 0
- Pyruvate metabolism;Glyoxylate metabolism: 1, 0
- Amino acids and related molecules: 1, 0
- Intracellular demand: 1, 0
- Pyruvate Met: 1, 0
- Phenylalanine, tyrosine and tryptophan biosynthesis: 1, 0
- Phosphate and sulfur: 1, 0
- Inositol Metabolism: 1, 0
- Vitamin B6 metabolism: 1, 0
- Lipid Metabolism: 1, 0
- Pyridoxine Metabolism: 1, 0
- Histidine metabolism: 1, 0
- Photorespiration/Glyoxylate Degredation: 1, 0
- Amino acid metabolism: Valine, Leucine and Isoleucine biosynthesis: 1, 0
- Butanoate metabolism: 1, 0
- Calvin cycle/Pentose phosphate pathway: 1, 0
- Glyoxylate and dicarboxylate metabolism: 1, 0

Biomass reaction generic_biomass: 0.1364 L-Alanine + 0.1349 L-Arginine + 0.6245 L-Asparagine + 0.2994 L-Aspartate + 60.01 ATP + 0.0674 L-Cysteine + 0.1353 L-Glutamine + 0.3505 L-Glutamate + 0.1827 Glycine + 0.1063 L-Histidine + 0.3566 L-Isoleucine + 0.3405 L-Leucine + 0.5124 L-Lysine + 0.1019 L-Methionine + 0.1823 L-Phenylalanine + 0.1085 L-Proline + 0.3055 L-Serine + 0.2045 L-Threonine + 0.02095 L-Tryptophan + 0.1379 L-Tyrosine + 0.203 L-Valine => 59.81 ADP + biomass + 59.81 H+ + 59.806 Phosphate

Biomass reaction protein aggregate reaction for biomass: 0.1364 L-Alanyl-tRNA(Ala) + 0.1349 L-Arginyl-tRNA(Arg) + 0.6245 L-Asparaginyl-tRNA(Asn) + 0.2994 L-Aspartyl-tRNA(Asp) + 0.0674 L-Cysteinyl-tRNA(Cys) + 0.1 N Formylmethionyl tRNA + 0.1353 L-Glutaminyl-tRNA(Gln) + 0.3505 L-Glutamyl-tRNA(Glu) + 0.1827 Glycyl-tRNA(Gly) + 0.1063 L-Histidyl-tRNA(His) + 0.3566 L-Isoleucyl-tRNA(Ile) + 0.3405 L-Leucyl-tRNA(Leu) + 0.5124 L-Lysine-tRNA (Lys) + 0.1019 L-Methionyl-tRNA (Met) + 0.1823 L-Phenylalanyl-tRNA(Phe) + 0.1085 L-Prolyl-tRNA(Pro) + 0.3055 L-Seryl-tRNA(Ser) + 0.2045 L-Threonyl-tRNA(Thr) + 0.02095 L-Tryptophanyl-tRNA(Trp) + 0.1379 L-Tyrosyl-tRNA(Tyr) + 0.203 L-Valyl-tRNA(Val) => protein